Flavonoid, isoflavonoid, and polyphenol metabolism in Streptococcus sanguinis SK340
Subsystem of AGORA2 Streptococcus sanguinis SK340, a genome-scale metabolic model of Streptococcus sanguinis SK340, version 2.01. It holds 15 reactions and 17 genes.

1. S-Adenosyl-L-methionine:zymosterol C-methyltransferase
   S-Adenosyl-L-methionine + zymosterol <=> S-Adenosyl-L-homocysteine + Fecosterol + H+  (cytosol)
   Genes: WP_002924857.1 or HMPREF9387_RS05060

2. S-Adenosyl-L-methionine: Cycloartenol Methyltransferase
   S-Adenosyl-L-methionine + Cycloartenol <=> 24-Methylenecycloartanol + S-Adenosyl-L-homocysteine + H+  (cytosol)
   Genes: HMPREF9387_RS05060 or WP_002924857.1

3. hydroxycinnamoyl-CoA:anthocyanidin 3,5-diglucoside 5-O-glucoside-6-O-hydroxycinnamoyltransferase
   Caffeoyl-CoA + Pelargonidin 3,5-di-beta-D-glucoside <=> CoA + H+ + Pelargonidin 3-glucoside 5-caffeoylglucoside  (cytosol)
   Genes: HMPREF9387_RS07880

4. hydroxycinnamoyl-CoA:anthocyanidin 3,5-diglucoside 5-O-glucoside-6-O-hydroxycinnamoyltransferase
   Caffeoyl-CoA + Delphinidin 3,5-diglucoside <=> CoA + Delphinidin 3-glucoside 5-caffoyl-glucoside + H+  (cytosol)
   Genes: HMPREF9387_RS07880

5. hydroxycinnamoyl-CoA:anthocyanidin 3,5-diglucoside 5-O-glucoside-6-O-hydroxycinnamoyltransferase
   4-coumaroyl-CoA(4-) + Pelargonidin 3,5-di-beta-D-glucoside <=> Pelargonidin 3-O-beta-D-glucoside 5-O-(6-coumaroyl-beta-D-glucoside) + CoA  (cytosol)
   Genes: HMPREF9387_RS07880

6. hydroxycinnamoyl-CoA:anthocyanidin 3,5-diglucoside 5-O-glucoside-6-O-hydroxycinnamoyltransferase
   4-coumaroyl-CoA(4-) + Delphinidin 3,5-diglucoside <=> Delphinidin 3-O-beta-D-glucoside 5-O-(6-coumaroyl-beta-D-glucoside) + CoA  (cytosol)
   Genes: HMPREF9387_RS07880

7. hydroxycinnamoyl-CoA:anthocyanidin 3,5-diglucoside 5-O-glucoside-6-O-hydroxycinnamoyltransferase
   Caffeoyl-CoA + Cyanin <=> Cyanidin 3-glucoside 5-caffeoylglucoside + CoA + H+  (cytosol)
   Genes: HMPREF9387_RS07880

8. hydroxycinnamoyl-CoA:anthocyanidin 3,5-diglucoside 5-O-glucoside-6-O-hydroxycinnamoyltransferase
   4-coumaroyl-CoA(4-) + Cyanin <=> Cyanidin 3-O-beta-D-glucoside 5-O-(6-coumaroyl-beta-D-glucoside) + CoA  (cytosol)
   Genes: HMPREF9387_RS07880

9. (R)-mandelate:NAD+ 2-oxidoreductase
   NAD+ + (R)-Mandelate <=> Benzoylformate + H+ + NADH  (cytosol)
   Genes: HMPREF9387_RS05570 or WP_002924649.1

10. (R)-(+)-Citronellal:NAD+ Oxidoreductase
   H2O + NAD+ + (R)-(+)-Citronellal <=> Citronellate + 2 H+ + NADH  (cytosol)
   Genes: WP_002924649.1 or HMPREF9387_RS05570

11. (S)-(-)-Citronellal:NAD+ Oxidoreductase
   H2O + NAD+ + (S)-3,7-Dimethyloct-6-enal <=> Citronellate + 2 H+ + NADH  (cytosol)
   Genes: WP_002924649.1 or HMPREF9387_RS05570

12. thiomorpholine-3-carboxylate:NADP+ 5,6-oxidoreductase
   NADP+ + Thiomorpholine 3-carboxylate <=> 3,4-Dehydrothiomorpholine-3-carboxylate + H+ + NADPH  (cytosol)
   Genes: WP_002924784.1 or WP_002895223.1 or WP_002904465.1

13. thiomorpholine-3-carboxylate:NAD+ 5,6-oxidoreductase
   NAD+ + Thiomorpholine 3-carboxylate <=> 3,4-Dehydrothiomorpholine-3-carboxylate + H+ + NADH  (cytosol)
   Genes: WP_002904465.1 or WP_002924784.1 or WP_002895223.1

14. violaxanthin-neoxanthin isomerase (epoxide-opening)
   Violaxanthin <=> Neoxanthin  (cytosol)
   Genes: WP_032908273.1 or WP_002896114.1 or WP_002925991.1 or WP_002924012.1 or WP_002926690.1 or HMPREF9387_RS03160 or WP_002927293.1 or WP_002925988.1 or WP_002926228.1

15. violaxanthin-neoxanthin isomerase (epoxide-opening)
   9-cis-Neoxanthin <=> 9-cis-Violaxanthin  (cytosol)
   Genes: WP_002896114.1 or WP_032908273.1 or WP_002927293.1 or WP_002926690.1 or HMPREF9387_RS03160 or WP_002925988.1 or WP_002926228.1 or WP_002925991.1 or WP_002924012.1